KBase model GCF_000018145.1: Reactions with no subsystem (part 1 of 2)
Organism: Dinoroseobacter shibae DFL 12 = DSM 16493
209 reactions and 200 genes.

1. FACOAL160(ISO), EC 6.2.1.3
   ATP + CoA + fa6 => PPi + AMP + fa6coa  (cytosol)
   Genes: DSHI_RS01870 and DSHI_RS05125 and DSHI_RS17235 and DSHI_RS03580 and DSHI_RS18805 and DSHI_RS15220 and DSHI_RS06215 and DSHI_RS04370

2. isohexadecanoyl-1-acylglycerol-3-phosphate O-acyltransferase, EC 2.3.1.51
   fa6coa + 1-isohexadecanoyl-sn-glycerol 3-phosphate => CoA + H+ + 1,2-diisohexadecanoyl-sn-glycerol 3-phosphate  (cytosol)
   Genes: DSHI_RS07500 and DSHI_RS00925

3. isohexadecanoyl-phosphatidate cytidylyltransferase, EC 2.7.7.41
   CTP + 1,2-diisohexadecanoyl-sn-glycerol 3-phosphate <=> PPi + H+ + CDP-1,2-diisohexadecanoylglycerol  (cytosol)
   Genes: DSHI_RS00920 and DSHI_RS07620

4. isohexadecanoyl-CDPdiacylglycerol-serine O-phosphatidyltransferase, EC 2.7.8.8
   L-Serine + CDP-1,2-diisohexadecanoylglycerol => CMP + 2 H+ + Diisohexadecanoylphosphatidylserine  (cytosol)
   Genes: DSHI_RS13775

5. isohexadecanoyl-phosphatidylserine decarboxylase, EC 4.1.1.65
   2 H+ + Diisohexadecanoylphosphatidylserine <=> CO2 + Diisohexadecanoylphosphatidylethanolamine  (cytosol)
   Genes: DSHI_RS13780

6. isohexadecanoyl-CDPdiacylglycerol:sn-glycerol-3-phosphate 3-phosphatidyltransferase, EC 2.7.8.5
   Glycerol-3-phosphate + CDP-1,2-diisohexadecanoylglycerol <=> CMP + Diisohexadecanoylphosphatidylglycerophosphate  (cytosol)
   Genes: DSHI_RS15740

7. isohexadecanoyl-Phosphatidylglycerophosphate phosphohydrolase, EC 3.1.3.27
   H2O + Diisohexadecanoylphosphatidylglycerophosphate => Phosphate + H+ + Diisohexadecanoylphosphatidylglycerol  (cytosol)
   Genes: DSHI_RS08030

8. isohexadecanoyl-cardiolipin synthase
   2 Diisohexadecanoylphosphatidylglycerol <=> Glycerol + Isohexadecanoylcardiolipin (B. subtilis)  (cytosol)
   Genes: DSHI_RS02150

9. stearoyl-cardiolipin synthase
   2 Phosphatidylglycerol dioctadecanoyl <=> Glycerol + Stearoylcardiolipin (B. subtilis)  (cytosol)
   Genes: DSHI_RS02150

10. isoheptadecanoyl-cardiolipin synthase
   2 Diisoheptadecanoylphosphatidylglycerol <=> Glycerol + Isoheptadecanoylcardiolipin (B. subtilis)  (cytosol)
   Genes: DSHI_RS02150

11. anteisoheptadecanoyl-cardiolipin synthase
   2 Dianteisoheptadecanoylphosphatidylglycerol <=> Glycerol + Anteisoheptadecanoylcardiolipin (B. subtilis)  (cytosol)
   Genes: DSHI_RS02150

12. myristoyl-cardiolipin synthase
   2 Phosphatidylglycerol ditetradecanoyl <=> Glycerol + Myristoylcardiolipin (B. subtilis)  (cytosol)
   Genes: DSHI_RS02150

13. isopentadecanoyl-cardiolipin synthase
   2 Diisopentadecanoylphosphatidylglycerol <=> Glycerol + Isopentadecanoylcardiolipin (B. subtilis)  (cytosol)
   Genes: DSHI_RS02150

14. palmitoyl-cardiolipin synthase
   2 Phosphatidylglycerol dihexadecanoyl <=> Glycerol + Palmitoylcardiolipin (B. subtilis)  (cytosol)
   Genes: DSHI_RS02150

15. isotetradecanoyl-cardiolipin synthase
   2 Diisotetradecanoylphosphatidylglycerol <=> Glycerol + Isotetradecanoylcardiolipin (B. subtilis)  (cytosol)
   Genes: DSHI_RS02150

16. anteisopentadecanoyl-cardiolipin synthase
   2 Dianteisopentadecanoylphosphatidylglycerol <=> Glycerol + Anteisopentadecanoylcardiolipin (B. subtilis)  (cytosol)
   Genes: DSHI_RS02150

17. GramNegativeBiomass auto biomass
   35.5403 H2O + 40.1102 ATP + 0.00309647 NAD + 0.00309647 NADP + 0.00309647 CoA + 0.00309647 FAD + 0.00309647 Pyridoxal phosphate + 0.00309647 S-Adenosyl-L-methionine + 0.219088 L-Glutamate + 0.00309647 Heme + 0.00309647 Mn2+ + 0.50987 Glycine + 0.00309647 Zn2+ + 0.427934 L-Alanine + 0.135407 GTP + 0.285438 L-Lysine + 0.200831 L-Aspartate + 0.00309647 GSH + 0.00309647 Sulfate + 0.246697 L-Arginine + 0.0841036 CTP + 0.219088 L-Glutamine + 0.179456 L-Serine + 0.00309647 TPP + 0.00309647 Cu2+ + 0.127801 L-Methionine + 0.0908319 UTP + 0.00309647 Ca2+ + 0.0472019 L-Tryptophan + 0.154519 L-Phenylalanine + 0.120677 L-Tyrosine + 0.0761465 L-Cysteine + 0.00309647 Tetrahydrofolate + 0.00309647 Cl- + 0.375389 L-Leucine + 0.0110525 dATP + 0.00309647 Putrescine + 0.0792636 L-Histidine + 0.184355 L-Proline + 0.200831 L-Asparagine + 0.00309647 Co2+ + 0.352233 L-Valine + 0.211073 L-Threonine + 0.00309647 Calomide + 0.00309647 10-Formyltetrahydrofolate + 0.00309647 K+ + 0.00309647 Riboflavin + 0.0209837 dGTP + 0.00309647 Mg + 0.00309647 Spermidine + 0.241799 L-Isoleucine + 0.00309647 5-Methyltetrahydrofolate + 0.0209837 dCTP + 0.0110525 TTP + 0.00309647 Siroheme + 0.0250106 Bactoprenyl diphosphate + 0.00309647 Fe2+ + 0.00309647 fe3 + 0.00309647 ACP + 0.00309647 2-Demethylmenaquinone 8 + 0.0250106 core oligosaccharide lipid A + 0.00309647 Menaquinone 8 + 0.010648 phosphatidylethanolamine dioctadecanoyl + 0.010648 Phosphatidylglycerol dioctadecanoyl + 0.00309647 Ubiquinone-8 + 0.0250106 Peptidoglycan polymer (n subunits) + 0.010648 Diisoheptadecanoylphosphatidylethanolamine + 0.010648 Dianteisoheptadecanoylphosphatidylethanolamine + 0.010648 Diisoheptadecanoylphosphatidylglycerol + 0.010648 Dianteisoheptadecanoylphosphatidylglycerol + 0.010648 Stearoylcardiolipin (B. subtilis) + 0.010648 Isoheptadecanoylcardiolipin (B. subtilis) + 0.010648 Anteisoheptadecanoylcardiolipin (B. subtilis) + Protein biosynthesis + DNA replication + RNA transcription => 40 ADP + 39.9969 Phosphate + 0.484591 PPi + 40 H+ + 0.00309647 Dimethylbenzimidazole + 0.00309647 Cobinamide + Biomass + 0.00309647 apo-ACP + 0.0250106 Peptidoglycan polymer (n-1 subunits)  (cytosol)

18. Teichoic acid (glucose substituted) export, EC 3.6.3.40
   Prenol-45n teichoic acid-glucose substituted + Peptidoglycan polymer (n-1 subunits) <=> H+ + Undecaprenylphosphate + glycerol teichoic acid (n=45), linked, glucose substituted  (cytosol)
   Genes: DSHI_RS02975

19. Teichoic acid (unsubstituted) export, EC 3.6.3.40
   Prenol-45n teichoic acid + Peptidoglycan polymer (n-1 subunits) <=> H+ + Undecaprenylphosphate + glycerol teichoic acid (n=45), linked, unsubstituted  (cytosol)
   Genes: DSHI_RS02975

20. Teichoic acid (D-alanine substituted) export, EC 3.6.3.40
   Prenol-45n teichoic acid-alanine substituted + Peptidoglycan polymer (n-1 subunits) <=> H+ + Undecaprenylphosphate + glycerol teichoic acid (n=45), linked, D-ala substituted  (cytosol)
   Genes: DSHI_RS02975

21. Peptidoglycan subunit synthesis
   Undecaprenyl-diphospho-N-acetylmuramoyl--N-acetylglucosamine-L-ala-D-glu-meso-2-6-diaminopimeloyl-D-ala-D-ala + Peptidoglycan polymer (n-1 subunits) <=> Bactoprenyl diphosphate + Peptidoglycan polymer (n subunits)  (cytosol)
   Genes: DSHI_RS00705

22. isohexadecanoyl-glycerol-3-phosphate O-acyltransferase, EC 2.3.1.15
   Glycerol-3-phosphate + fa6coa => CoA + 1-isohexadecanoyl-sn-glycerol 3-phosphate  (cytosol)
   Genes: DSHI_RS15690 and DSHI_RS08745

23. 14-methyl-pentadecanoyl-ACP:[acyl-carrier-protein] transferase, EC 2.3.1.0
   CoA + 2 H+ + 14-methyl-pentadecanoyl-ACP <=> fa6coa + ACP  (cytosol)
   Genes: DSHI_RS11110

24. [Acyl-carrier-protein] acetyltransferase
   CoA + Myristoyl-ACP <=> Myristoyl-CoA + ACP  (cytosol)
   Genes: DSHI_RS11110

25. myristoyl-glycerol-3-phosphate O-acyltransferase, EC 2.3.1.15
   Glycerol-3-phosphate + Myristoyl-CoA => CoA + 1-tetradecanoyl-sn-glycerol 3-phosphate  (cytosol)
   Genes: DSHI_RS15690 and DSHI_RS08745

26. myristoyl-1-acylglycerol-3-phosphate O-acyltransferase, EC 2.3.1.51
   H+ + Myristoyl-CoA + 1-tetradecanoyl-sn-glycerol 3-phosphate => CoA + 1,2-ditetradecanoyl-sn-glycerol 3-phosphate  (cytosol)
   Genes: DSHI_RS07500 and DSHI_RS00925

27. stearyl-ACP:[acyl-carrier-protein] transferase, EC 2.3.1.3
   CoA + H+ + Octodecanoyl-ACP <=> strcoa + ACP  (cytosol)
   Genes: DSHI_RS11110

28. stearoyl-1-acylglycerol-3-phosphate O-acyltransferase, EC 2.3.1.51
   H+ + strcoa + 1-octadecanoyl-sn-glycerol 3-phosphate => CoA + 1,2-dioctadecanoyl-sn-glycerol 3-phosphate  (cytosol)
   Genes: DSHI_RS07500 and DSHI_RS00925

29. 13-methyl-tetra-decanoyl-ACP:[acyl-carrier-protein] transferase, EC 2.3.1.0
   CoA + 2 H+ + 13-methyl-tetra-decanoyl-ACP <=> fa3coa + ACP  (cytosol)
   Genes: DSHI_RS11110

30. isopentadecanoyl-glycerol-3-phosphate O-acyltransferase, EC 2.3.1.15
   Glycerol-3-phosphate + fa3coa => CoA + 1-isopentadecanoyl-sn-glycerol 3-phosphate  (cytosol)
   Genes: DSHI_RS15690 and DSHI_RS08745

31. isopentadecanoyl-1-acylglycerol-3-phosphate O-acyltransferase, EC 2.3.1.51
   fa3coa + 1-isopentadecanoyl-sn-glycerol 3-phosphate => CoA + H+ + 1,2-diisopentadecanoyl-sn-glycerol 3-phosphate  (cytosol)
   Genes: DSHI_RS07500 and DSHI_RS00925

32. isopentadecanoyl-phosphatidate cytidylyltransferase, EC 2.7.7.41
   CTP + 1,2-diisopentadecanoyl-sn-glycerol 3-phosphate <=> PPi + H+ + CDP-1,2-diisopentadecanoylglycerol  (cytosol)
   Genes: DSHI_RS00920 and DSHI_RS07620

33. isopentadecanoyl-CDPdiacylglycerol:sn-glycerol-3-phosphate 3-phosphatidyltransferase, EC 2.7.8.5
   Glycerol-3-phosphate + CDP-1,2-diisopentadecanoylglycerol <=> CMP + Diisopentadecanoylphosphatidylglycerophosphate  (cytosol)
   Genes: DSHI_RS15740

34. isopentadecanoyl-Phosphatidylglycerophosphate phosphohydrolase, EC 3.1.3.27
   H2O + Diisopentadecanoylphosphatidylglycerophosphate => Phosphate + H+ + Diisopentadecanoylphosphatidylglycerol  (cytosol)
   Genes: DSHI_RS08030

35. isopentadecanoyl-CDPdiacylglycerol-serine O-phosphatidyltransferase, EC 2.7.8.8
   L-Serine + CDP-1,2-diisopentadecanoylglycerol => CMP + 2 H+ + Diisopentadecanoylphosphatidylserine  (cytosol)
   Genes: DSHI_RS13775

36. isopentadecanoyl-phosphatidylserine decarboxylase, EC 4.1.1.65
   2 H+ + Diisopentadecanoylphosphatidylserine <=> CO2 + Diisopentadecanoylphosphatidylethanolamine  (cytosol)
   Genes: DSHI_RS13780

37. 2-methylbutanoyl-CoA:[acyl-carrier-protein] transferase, EC 2.3.1.0
   2-Methylbutyryl-CoA + ACP <=> CoA + H+ + 2-methylbutyryl-ACP  (cytosol)
   Genes: DSHI_RS11110

38. 4-methyl-3-oxo-hexanoyl-ACP:malonyl-[acyl-carrier-protein] C-acyltransferase (decarboxylating), EC 2.3.1.0
   Malonyl-acyl-carrierprotein- + 2-methylbutyryl-ACP => CO2 + ACP + 4-methyl-3-oxo-hexanoyl-ACP  (cytosol)
   Genes: DSHI_RS08750 and DSHI_RS11095

39. 2-methylpropionyl-CoA:[acyl-carrier-protein] transferase, EC 2.3.1.0
   Isobutyryl-CoA + ACP <=> CoA + H+ + isobutyryl-ACP  (cytosol)
   Genes: DSHI_RS11110

40. 2-methylpropionyl-ACP:malonyl-[acyl-carrier-protein] C-acyltransferase (decarboxylating), EC 2.3.1.0
   Malonyl-acyl-carrierprotein- + isobutyryl-ACP => CO2 + ACP + 4-methyl-3-oxo-pentanoyl-ACP  (cytosol)
   Genes: DSHI_RS08750 and DSHI_RS11095

41. 14-methyl-hexa-decanoyl-ACP:[acyl-carrier-protein] transferase, EC 2.3.1.0
   CoA + 2 H+ + 14-methyl-hexa-decanoyl-ACP <=> fa12coa + ACP  (cytosol)
   Genes: DSHI_RS11110

42. anteisoheptadecanoyl-1-acylglycerol-3-phosphate O-acyltransferase, EC 2.3.1.51
   fa12coa + 1-anteisoheptadecanoyl-sn-glycerol 3-phosphate => CoA + H+ + 1,2-dianteisoheptadecanoyl-sn-glycerol 3-phosphate  (cytosol)
   Genes: DSHI_RS07500 and DSHI_RS00925

43. anteisoheptadecanoyl-phosphatidate cytidylyltransferase, EC 2.7.7.41
   CTP + 1,2-dianteisoheptadecanoyl-sn-glycerol 3-phosphate <=> PPi + H+ + CDP-1,2-dianteisoheptadecanoylglycerol  (cytosol)
   Genes: DSHI_RS00920 and DSHI_RS07620

44. anteisoheptadecanoyl-CDPdiacylglycerol-serine O-phosphatidyltransferase, EC 2.7.8.8
   L-Serine + CDP-1,2-dianteisoheptadecanoylglycerol => CMP + 2 H+ + Dianteisoheptadecanoylphosphatidylserine  (cytosol)
   Genes: DSHI_RS13775

45. anteisoheptadecanoyl-phosphatidylserine decarboxylase, EC 4.1.1.65
   2 H+ + Dianteisoheptadecanoylphosphatidylserine <=> CO2 + Dianteisoheptadecanoylphosphatidylethanolamine  (cytosol)
   Genes: DSHI_RS13780

46. anteisoheptadecanoyl-CDPdiacylglycerol:sn-glycerol-3-phosphate 3-phosphatidyltransferase, EC 2.7.8.5
   Glycerol-3-phosphate + CDP-1,2-dianteisoheptadecanoylglycerol <=> CMP + Dianteisoheptadecanoylphosphatidylglycerophosphate  (cytosol)
   Genes: DSHI_RS15740

47. anteisoheptadecanoyl-Phosphatidylglycerophosphate phosphohydrolase, EC 3.1.3.27
   H2O + Dianteisoheptadecanoylphosphatidylglycerophosphate => Phosphate + H+ + Dianteisoheptadecanoylphosphatidylglycerol  (cytosol)
   Genes: DSHI_RS08030

48. anteisoheptadecanoyl-glycerol-3-phosphate O-acyltransferase, EC 2.3.1.15
   Glycerol-3-phosphate + fa12coa => CoA + 1-anteisoheptadecanoyl-sn-glycerol 3-phosphate  (cytosol)
   Genes: DSHI_RS15690 and DSHI_RS08745

49. 12-methyl-tetra-decanoyl-ACP:[acyl-carrier-protein] transferase, EC 2.3.1.0
   CoA + 2 H+ + 12-methyl-tetra-decanoyl-ACP <=> fa4coa + ACP  (cytosol)
   Genes: DSHI_RS11110

50. anteisopentadecanoyl-glycerol-3-phosphate O-acyltransferase, EC 2.3.1.15
   Glycerol-3-phosphate + fa4coa => CoA + 1-anteisopentadecanoyl-sn-glycerol 3-phosphate  (cytosol)
   Genes: DSHI_RS15690 and DSHI_RS08745

51. anteisopentadecanoyl-1-acylglycerol-3-phosphate O-acyltransferase, EC 2.3.1.51
   fa4coa + 1-anteisopentadecanoyl-sn-glycerol 3-phosphate => CoA + H+ + 1,2-dianteisopentadecanoyl-sn-glycerol 3-phosphate  (cytosol)
   Genes: DSHI_RS07500 and DSHI_RS00925

52. anteisopentadecanoyl-phosphatidate cytidylyltransferase, EC 2.7.7.41
   CTP + 1,2-dianteisopentadecanoyl-sn-glycerol 3-phosphate <=> PPi + H+ + CDP-1,2-dianteisopentadecanoylglycerol  (cytosol)
   Genes: DSHI_RS00920 and DSHI_RS07620

53. anteisopentadecanoyl-CDPdiacylglycerol-serine O-phosphatidyltransferase, EC 2.7.8.8
   L-Serine + CDP-1,2-dianteisopentadecanoylglycerol => CMP + 2 H+ + Dianteisopentadecanoylphosphatidylserine  (cytosol)
   Genes: DSHI_RS13775

54. anteisopentadecanoyl-phosphatidylserine decarboxylase, EC 4.1.1.65
   2 H+ + Dianteisopentadecanoylphosphatidylserine <=> CO2 + Dianteisopentadecanoylphosphatidylethanolamine  (cytosol)
   Genes: DSHI_RS13780

55. anteisopentadecanoyl-CDPdiacylglycerol:sn-glycerol-3-phosphate 3-phosphatidyltransferase, EC 2.7.8.5
   Glycerol-3-phosphate + CDP-1,2-dianteisopentadecanoylglycerol <=> CMP + Dianteisopentadecanoylphosphatidylglycerophosphate  (cytosol)
   Genes: DSHI_RS15740

56. anteisopentadecanoyl-Phosphatidylglycerophosphate phosphohydrolase, EC 3.1.3.27
   H2O + Dianteisopentadecanoylphosphatidylglycerophosphate => Phosphate + H+ + Dianteisopentadecanoylphosphatidylglycerol  (cytosol)
   Genes: DSHI_RS08030

57. 12-methyl-tridecanoyl-ACP:[acyl-carrier-protein] transferase, EC 2.3.1.0
   CoA + 2 H+ + 12-methyl-tridecanoyl-ACP <=> fa1coa + ACP  (cytosol)
   Genes: DSHI_RS11110

58. isotetradecanoyl-1-acylglycerol-3-phosphate O-acyltransferase, EC 2.3.1.51
   fa1coa + 1-isotetradecanoyl-sn-glycerol 3-phosphate => CoA + H+ + 1,2-diisotetradecanoyl-sn-glycerol 3-phosphate  (cytosol)
   Genes: DSHI_RS07500 and DSHI_RS00925

59. isotetradecanoyl-phosphatidate cytidylyltransferase, EC 2.7.7.41
   CTP + 1,2-diisotetradecanoyl-sn-glycerol 3-phosphate <=> PPi + H+ + CDP-1,2-diisotetradecanoylglycerol  (cytosol)
   Genes: DSHI_RS00920 and DSHI_RS07620

60. isotetradecanoyl-CDPdiacylglycerol-serine O-phosphatidyltransferase, EC 2.7.8.8
   L-Serine + CDP-1,2-diisotetradecanoylglycerol => CMP + 2 H+ + Diisotetradecanoylphosphatidylserine  (cytosol)
   Genes: DSHI_RS13775

61. isotetradecanoyl-phosphatidylserine decarboxylase, EC 4.1.1.65
   2 H+ + Diisotetradecanoylphosphatidylserine <=> CO2 + Diisotetradecanoylphosphatidylethanolamine  (cytosol)
   Genes: DSHI_RS13780

62. isotetradecanoyl-CDPdiacylglycerol:sn-glycerol-3-phosphate 3-phosphatidyltransferase, EC 2.7.8.5
   Glycerol-3-phosphate + CDP-1,2-diisotetradecanoylglycerol <=> CMP + Diisotetradecanoylphosphatidylglycerophosphate  (cytosol)
   Genes: DSHI_RS15740

63. isotetradecanoyl-Phosphatidylglycerophosphate phosphohydrolase, EC 3.1.3.27
   H2O + Diisotetradecanoylphosphatidylglycerophosphate => Phosphate + H+ + Diisotetradecanoylphosphatidylglycerol  (cytosol)
   Genes: DSHI_RS08030

64. isotetradecanoyl-glycerol-3-phosphate O-acyltransferase, EC 2.3.1.15
   Glycerol-3-phosphate + fa1coa => CoA + 1-isotetradecanoyl-sn-glycerol 3-phosphate  (cytosol)
   Genes: DSHI_RS15690 and DSHI_RS08745

65. 15-methyl-hexa-decanoyl-ACP:[acyl-carrier-protein] transferase, EC 2.3.1.0
   CoA + 2 H+ + 15-methyl-hexa-decanoyl-ACP <=> fa11coa + ACP  (cytosol)
   Genes: DSHI_RS11110

66. isoheptadecanoyl-glycerol-3-phosphate O-acyltransferase, EC 2.3.1.15
   Glycerol-3-phosphate + fa11coa => CoA + 1-isoheptadecanoyl-sn-glycerol 3-phosphate  (cytosol)
   Genes: DSHI_RS15690 and DSHI_RS08745

67. isoheptadecanoyl-1-acylglycerol-3-phosphate O-acyltransferase, EC 2.3.1.51
   fa11coa + 1-isoheptadecanoyl-sn-glycerol 3-phosphate => CoA + H+ + 1,2-diisoheptadecanoyl-sn-glycerol 3-phosphate  (cytosol)
   Genes: DSHI_RS07500 and DSHI_RS00925

68. isoheptadecanoyl-phosphatidate cytidylyltransferase, EC 2.7.7.41
   CTP + 1,2-diisoheptadecanoyl-sn-glycerol 3-phosphate <=> PPi + H+ + CDP-1,2-diisoheptadecanoylglycerol  (cytosol)
   Genes: DSHI_RS00920 and DSHI_RS07620

69. isoheptadecanoyl-CDPdiacylglycerol-serine O-phosphatidyltransferase, EC 2.7.8.8
   L-Serine + CDP-1,2-diisoheptadecanoylglycerol => CMP + 2 H+ + Diisoheptadecanoylphosphatidylserine  (cytosol)
   Genes: DSHI_RS13775

70. isoheptadecanoyl-phosphatidylserine decarboxylase, EC 4.1.1.65
   2 H+ + Diisoheptadecanoylphosphatidylserine <=> CO2 + Diisoheptadecanoylphosphatidylethanolamine  (cytosol)
   Genes: DSHI_RS13780

71. isoheptadecanoyl-CDPdiacylglycerol:sn-glycerol-3-phosphate 3-phosphatidyltransferase, EC 2.7.8.5
   Glycerol-3-phosphate + CDP-1,2-diisoheptadecanoylglycerol <=> CMP + Diisoheptadecanoylphosphatidylglycerophosphate  (cytosol)
   Genes: DSHI_RS15740

72. isoheptadecanoyl-Phosphatidylglycerophosphate phosphohydrolase, EC 3.1.3.27
   H2O + Diisoheptadecanoylphosphatidylglycerophosphate => Phosphate + H+ + Diisoheptadecanoylphosphatidylglycerol  (cytosol)
   Genes: DSHI_RS08030

73. 3-methylbutanoyl-CoA:[acyl-carrier-protein] transferase, EC 2.3.1.0
   Isovaleryl-CoA + ACP <=> CoA + H+ + isovaleryl-ACP  (cytosol)
   Genes: DSHI_RS11110

74. 3-methylbutanoyl-ACP:malonyl-[acyl-carrier-protein] C-acyltransferase (decarboxylating), EC 2.3.1.0
   Malonyl-acyl-carrierprotein- + isovaleryl-ACP => CO2 + ACP + 5-methyl-3-oxo-hexanoyl-ACP  (cytosol)
   Genes: DSHI_RS08750 and DSHI_RS11095

75. 5-methyl-3-oxo-hexanoyl-ACP:NADP+ oxidoreductase, EC 1.1.1.0
   NADPH + H+ + 5-methyl-3-oxo-hexanoyl-ACP <=> NADP + 5-methyl-3-hydroxy-hexanoyl-ACP  (cytosol)
   Genes: DSHI_RS09960 and DSHI_RS05370 and DSHI_RS11105 and DSHI_RS19680

76. 5-methyl-3-hydroxy-hexanoyl-ACP hydro-lyase, EC 4.2.1.0
   5-methyl-3-hydroxy-hexanoyl-ACP => H2O + 5-methyl-trans-hex-2-enoyl-ACP  (cytosol)

77. 5-methyl-trans-hex-2-enoyl-ACP:NAD+ oxidoreductase (A-specific), EC 1.3.1.0
   NADH + H+ + 5-methyl-trans-hex-2-enoyl-ACP => NAD + 5-methyl-hexanoyl-ACP  (cytosol)
   Genes: DSHI_RS09125 and DSHI_RS05165

78. 5-methyl-hexanoyl-ACP:malonyl-[acyl-carrier-protein] C-acyltransferase (decarboxylating), EC 2.3.1.0
   Malonyl-acyl-carrierprotein- + 5-methyl-hexanoyl-ACP => CO2 + ACP + 7-methyl-3-oxo-octanoyl-ACP  (cytosol)
   Genes: DSHI_RS08750 and DSHI_RS11095

79. 7-methyl-3-oxo-octanoyl-ACP:NADP+ oxidoreductase, EC 1.1.1.0
   NADPH + H+ + 7-methyl-3-oxo-octanoyl-ACP <=> NADP + 7-methyl-3-hydroxy-octanoyl-ACP  (cytosol)
   Genes: DSHI_RS19680 and DSHI_RS05370 and DSHI_RS11105 and DSHI_RS09960

80. 7-methyl-3-hydroxy-octanoyl-ACP hydro-lyase, EC 4.2.1.0
   7-methyl-3-hydroxy-octanoyl-ACP => H2O + 7-methyl-trans-oct-2-enoyl-ACP  (cytosol)

81. 7-methyl-trans-oct-2-enoyl-ACP:NAD+ oxidoreductase (A-specific), EC 1.3.1.0
   NADH + H+ + 7-methyl-trans-oct-2-enoyl-ACP => NAD + 7-methyl-octanoyl-ACP  (cytosol)
   Genes: DSHI_RS09125 and DSHI_RS05165

82. 7-methyl-octanoyl-ACP:malonyl-[acyl-carrier-protein] C-acyltransferase (decarboxylating), EC 2.3.1.0
   Malonyl-acyl-carrierprotein- + 7-methyl-octanoyl-ACP => CO2 + ACP + 9-methyl-3-oxo-decanoyl-ACP  (cytosol)
   Genes: DSHI_RS08750 and DSHI_RS11095

83. 9-methyl-3-oxo-decanoyl-ACP:NADP+ oxidoreductase, EC 1.1.1.0
   NADPH + H+ + 9-methyl-3-oxo-decanoyl-ACP <=> NADP + 9-methyl-3-hydroxy-decanoyl-ACP  (cytosol)
   Genes: DSHI_RS19680 and DSHI_RS05370 and DSHI_RS11105 and DSHI_RS09960

84. 9-methyl-3-hydroxy-decanoyl-ACP hydro-lyase, EC 4.2.1.0
   9-methyl-3-hydroxy-decanoyl-ACP => H2O + 9-methyl-trans-dec-2-enoyl-ACP  (cytosol)

85. 9-methyl-trans-dec-2-enoyl-ACP:NAD+ oxidoreductase (A-specific), EC 1.3.1.0
   NADH + H+ + 9-methyl-trans-dec-2-enoyl-ACP => NAD + 9-methyl-decanoyl-ACP  (cytosol)
   Genes: DSHI_RS09125 and DSHI_RS05165

86. 9-methyl-decanoyl-ACP:malonyl-[acyl-carrier-protein] C-acyltransferase (decarboxylating), EC 2.3.1.0
   Malonyl-acyl-carrierprotein- + 9-methyl-decanoyl-ACP => CO2 + ACP + 11-methyl-3-oxo-dodecanoyl-ACP  (cytosol)
   Genes: DSHI_RS08750 and DSHI_RS11095

87. 11-methyl-3-oxo-dodecanoyl-ACP:NADP+ oxidoreductase, EC 1.1.1.0
   NADPH + H+ + 11-methyl-3-oxo-dodecanoyl-ACP <=> NADP + 11-methyl-3-hydroxy-dodecanoyl-ACP  (cytosol)
   Genes: DSHI_RS09960 and DSHI_RS05370 and DSHI_RS11105 and DSHI_RS19680

88. 11-methyl-3-hydroxy-dodecanoyl-ACP hydro-lyase, EC 4.2.1.0
   11-methyl-3-hydroxy-dodecanoyl-ACP => H2O + 11-methyl-trans-dodec-2-enoyl-ACP  (cytosol)

89. 11-methyl-trans-dodec-2-enoyl-ACP:NAD+ oxidoreductase (A-specific), EC 1.3.1.0
   NADH + H+ + 11-methyl-trans-dodec-2-enoyl-ACP => NAD + 11-methyl-dodecanoyl-ACP  (cytosol)
   Genes: DSHI_RS09125 and DSHI_RS05165

90. 11-methyl-dodecanoyl-ACP:malonyl-[acyl-carrier-protein] C-acyltransferase (decarboxylating), EC 2.3.1.0
   Malonyl-acyl-carrierprotein- + 11-methyl-dodecanoyl-ACP => CO2 + ACP + 13-methyl-3-oxo-tetra-decanoyl-ACP  (cytosol)
   Genes: DSHI_RS08750 and DSHI_RS11095

91. 13-methyl-3-oxo-tetra-decanoyl-ACP:NADP+ oxidoreductase, EC 1.1.1.0
   NADPH + H+ + 13-methyl-3-oxo-tetra-decanoyl-ACP <=> NADP + 13-methyl-3-hydroxy-tetra-decanoyl-ACP  (cytosol)
   Genes: DSHI_RS09960 and DSHI_RS05370 and DSHI_RS11105 and DSHI_RS19680

92. 13-methyl-3-hydroxy-tetra-decanoyl-ACP hydro-lyase, EC 4.2.1.0
   13-methyl-3-hydroxy-tetra-decanoyl-ACP => H2O + 13-methyl-trans-tetra-dec-2-enoyl-ACP  (cytosol)

93. 13-methyl-trans-tetra-dec-2-enoyl-ACP:NAD+ oxidoreductase (A-specific), EC 1.3.1.0
   NADH + H+ + 13-methyl-trans-tetra-dec-2-enoyl-ACP => NAD + 13-methyl-tetra-decanoyl-ACP  (cytosol)
   Genes: DSHI_RS09125 and DSHI_RS05165

94. 13-methyl-tetra-decanoyl-ACP:malonyl-[acyl-carrier-protein] C-acyltransferase (decarboxylating), EC 2.3.1.0
   Malonyl-acyl-carrierprotein- + 13-methyl-tetra-decanoyl-ACP => CO2 + ACP + 15-methyl-3-oxo-hexa-decanoyl-ACP  (cytosol)
   Genes: DSHI_RS08750 and DSHI_RS11095

95. 15-methyl-3-oxo-hexa-decanoyl-ACP:NADP+ oxidoreductase, EC 1.1.1.0
   NADPH + H+ + 15-methyl-3-oxo-hexa-decanoyl-ACP <=> NADP + 15-methyl-3-hydroxy-hexa-decanoyl-ACP  (cytosol)
   Genes: DSHI_RS19680 and DSHI_RS05370 and DSHI_RS11105 and DSHI_RS09960

96. 15-methyl-3-hydroxy-hexa-decanoyl-ACP hydro-lyase, EC 4.2.1.0
   15-methyl-3-hydroxy-hexa-decanoyl-ACP => H2O + 15-methyl-trans-hexa-dec-2-enoyl-ACP  (cytosol)

97. 15-methyl-trans-hexa-dec-2-enoyl-ACP:NAD+ oxidoreductase (A-specific), EC 1.3.1.0
   NADH + H+ + 15-methyl-trans-hexa-dec-2-enoyl-ACP => NAD + 15-methyl-hexa-decanoyl-ACP  (cytosol)
   Genes: DSHI_RS09125 and DSHI_RS05165